Glycolysis/gluconeogenesis in Escherichia coli DEC4D
Subsystem of AGORA2 Escherichia coli DEC4D, a genome-scale metabolic model of Escherichia coli DEC4D, version 2.01. It holds 40 reactions and 71 genes.

reaction | equation | compartment | EC | gene rule | PMID
6-phospho-beta-glucosidase | H2O + Salicin 6-phosphate -> 2-(Hydroxymethyl)phenol + D-Glucose 6-phosphate | cytosol | 3.2.1.86 | BC60_RS08395 or WP_000078748.1 or WP_001310226.1 or WP_000110348.1 | -
alpha-D-Glucose 6-phosphate ketol-isomerase | D-Glucose 6-phosphate <-> beta-D-glucose 6-phosphate | cytosol | 5.3.1.9 | BC60_RS02700 or WP_000789986.1 | -
beta-D-Glucose 6-phosphate ketol-isomerase | beta-D-glucose 6-phosphate <-> D-Fructose 6-phosphate | cytosol | 5.3.1.9 | BC60_RS02700 or WP_000789986.1 | -
Phosphofructokinase | ATP + D-Fructose 6-phosphate -> ADP + D-Fructose 1,6-bisphosphate + H+ | cytosol | 2.7.1.11 | BC60_RS14475 or BC60_RS03115 | -
Fructose-Bisphosphate Aldolase | D-Fructose 1,6-bisphosphate <-> Dihydroxyacetone phosphate + Glyceraldehyde 3-phosphate | cytosol | 4.1.2.13 | (BC60_RS29900 or BC60_RS08300) or BC60_RS12565 or WP_000440775.1 | -
Triose-Phosphate Isomerase | Dihydroxyacetone phosphate <-> Glyceraldehyde 3-phosphate | cytosol | 5.3.1.1 | BC60_RS03100 | -
Glyceraldehyde-3-Phosphate Dehydrogenase | Glyceraldehyde 3-phosphate + NAD+ + phosphate <-> 3-Phospho-D-glyceroyl phosphate + H+ + NADH | cytosol | 1.2.1.12, 1.2.1.59 | BC60_RS14200 or BC60_RS15955 | -
Acylphosphatase | 3-Phospho-D-glyceroyl phosphate + H2O -> 3-Phospho-D-glycerate + H+ + phosphate | cytosol | 3.6.1.7 | BC60_RS20100 | -
Phosphoglycerate Kinase | 3-Phospho-D-glycerate + ATP <-> 3-Phospho-D-glyceroyl phosphate + ADP | cytosol | 2.7.2.3 | WP_001301560.1 or BC60_RS08295 | -
Diphosphoglyceromutase | 3-Phospho-D-glyceroyl phosphate <-> 2,3-bisphosphonato-D-glycerate(5-) + H+ | cytosol | 5.4.2.4 | BC60_RS12845 or BC60_RS12780 | -
D-Glyceraldehyde-3-phosphate:NADP+ oxidoreductase(phosphorylating) | Glyceraldehyde 3-phosphate + NADP+ + phosphate <-> 3-Phospho-D-glyceroyl phosphate + H+ + NADPH | cytosol | 1.2.1.13, 1.2.1.59 | BC60_RS16610 | -
Phosphoglycerate Mutase | D-Glycerate 2-phosphate <-> 3-Phospho-D-glycerate | cytosol | 5.4.2.1, 5.4.2.11, 5.4.2.12 | (BC60_RS01030 or BC60_RS21350) or (BC60_RS04815 or WP_000116565.1) | -
Fructose-Bisphosphatase | D-Fructose 1,6-bisphosphate + H2O -> D-Fructose 6-phosphate + phosphate | cytosol | 3.1.3.11 | (BC60_RS03070 or BC60_RS08250) or BC60_RS01735 or BC60_RS12885 | -
Glucose-6-Phosphate Isomerase | D-Glucose 6-phosphate <-> D-Fructose 6-phosphate | cytosol | 5.3.1.9 | BC60_RS02700 or WP_000789986.1 | -
phosphoglucomutase | beta D-Glucose 1-phosphate <-> beta-D-glucose 6-phosphate | cytosol | 5.4.2.2 | (BC60_RS15700 or WP_000775783.1) or (BC60_RS15700 or WP_000775783.1) | -
Phosphoglucomutase | D-Glucose 1-phosphate <-> D-Glucose 6-phosphate | cytosol | 5.4.2.2, 5.4.2.5, 5.4.2.8 | BC60_RS21685 or (WP_000775783.1 or BC60_RS15700) | -
Salicin 6 phosphate glucohydrolase | H2O + Salicin 6-phosphate -> 2-(Hydroxymethyl)phenol + beta-D-glucose 6-phosphate | cytosol | 3.2.1.86 | BC60_RS09345 or (WP_000078748.1 or WP_001310226.1 or WP_000110348.1 or BC60_RS08395) or (BC60_RS08395 or WP_000110348.1 or WP_001310226.1 or WP_000078748.1) | -
Arbutin 6-phosphate glucohydrolase | Arbutin 6-phosphate + H2O -> D-Glucose 6-phosphate + Hydroquinone | cytosol | 3.2.1.86 | WP_000110348.1 or WP_000078748.1 or WP_001310226.1 or BC60_RS08395 | -
Arbutin 6-phosphate glucohydrolase | Arbutin 6-phosphate + H2O -> beta-D-glucose 6-phosphate + Hydroquinone | cytosol | 3.2.1.86 | BC60_RS09345 or (BC60_RS08395 or WP_000078748.1 or WP_001310226.1 or WP_000110348.1) or (BC60_RS08395 or WP_001310226.1 or WP_000078748.1 or WP_000110348.1) | -
alpha-D-Hexose 1-phosphate 1,6-phosphomutase | alpha-D-Hexose 1-phosphate <-> alpha-D-Hexose 6-phosphate | cytosol | - | WP_000775783.1 or BC60_RS15700 | -
alcohol dehydrogenase (ethanol) | Ethanol + NAD+ <-> Acetaldehyde + H+ + NADH | cytosol | 1.1.1.1, 1.1.1.71 | (BC60_RS04935 or BC60_RS17185 or BC60_RS01590 or BC60_RS23335 or BC60_RS16395) or (BC60_RS04935 or BC60_RS17185 or BC60_RS01590 or BC60_RS16395 or BC60_RS23335) | -
Aldehyde Dehydrogenase (Acetaldehyde, NAD) | Acetaldehyde + H2O + NAD+ -> Acetate + 2 H+ + NADH | cytosol | 1.2.1.3, 1.2.1.5 | WP_000115947.1 or WP_000048659.1 or WP_001075665.1 or WP_001301920.1 or WP_000153502.1 | -
Acetyl Coenzyme A Synthetase | Acetate + ATP + CoA -> Acetyl-CoA + AMP + Diphosphate | cytosol | 6.2.1.1 | WP_000078217.1 or BC60_RS02535 | -
pyruvate dehydrogenase (dihydrolipoamide) reversible | S-Acetyldihydrolipoamide + CoA <-> Acetyl-CoA + dihydrolipoamide | cytosol | 2.3.1.12 | BC60_RS00450 | -
pyruvate dehydrogenase (dihydrolipoamide dehydrogenase) | dihydrolipoamide + NAD+ -> H+ + lipoamide + NADH | cytosol | 1.8.1.4 | BC60_RS00445 or BC60_RS00445 or BC60_RS23475 | -
aldehyde dehydrogenase D glyceraldehyde NAD | D-Glyceraldehyde + H2O + NAD+ -> D-glycerate + 2 H+ + NADH | cytosol | - | WP_001301920.1 or WP_000153502.1 or WP_000115947.1 or WP_001075665.1 or WP_000048659.1 | -
6-phospho-beta-glucosidase | 6-Phospho-beta-D-glucosyl-(1,4)-D-glucose + H2O -> D-Glucose 6-phosphate + D-glucose | cytosol | 3.2.1.86 | (WP_000110348.1 or WP_000078748.1 or WP_001310226.1 or BC60_RS08395) or (WP_000078748.1 or WP_001310226.1 or WP_000110348.1 or BC60_RS08395) | -
aldose 1-epimerase (glucose), reversible | beta D-glucose <-> D-glucose | cytosol | 5.1.3.3 | (BC60_RS21345 or WP_001167549.1) or BC60_RS21330 | -
Hexokinase (D-Glucose:ATP) | ATP + D-glucose -> ADP + D-Glucose 6-phosphate + H+ | cytosol | 2.7.1.1, 2.7.1.2 | WP_000170346.1 or BC60_RS11090 | -
Enolase | D-Glycerate 2-phosphate <-> H2O + Phosphoenolpyruvate | cytosol | 4.2.1.11 | (BC60_RS09030 or WP_000036723.1) or (BC60_RS11660 or WP_001255621.1) | -
Pyruvate Kinase | ADP + H+ + Phosphoenolpyruvate -> ATP + Pyruvate | cytosol | 2.7.1.40 | WP_000091169.1 or BC60_RS14700 or BC60_RS13820 | -
L-Lactate Dehydrogenase | L-lactate + NAD+ <-> H+ + NADH + Pyruvate | cytosol | 1.1.1.27 | BC60_RS04850 or BC60_RS04850 | -
phosphoenolpyruvate synthase | ATP + H2O + Pyruvate -> AMP + 2 H+ + Phosphoenolpyruvate + phosphate | cytosol | 2.7.9.2 | BC60_RS14570 or WP_000069325.1 | -
fructose-1-phosphate kinase | ATP + D-Fructose 1-phosphate -> ADP + D-Fructose 1,6-bisphosphate + H+ | cytosol | 2.7.1.56 | (unknown gene and (BC60_RS12090 or WP_000091263.1)) or (WP_000053415.1 or BC60_RS21340) | -
Glucose-1-phosphatase, irreversible | D-Glucose 1-phosphate + H2O -> D-glucose + phosphate | cytosol | - | BC60_RS19410 | -
glucose-1-phosphate adenylyltransferase | ATP + D-Glucose 1-phosphate + H+ -> ADP alpha-D-glucoside(2-) + Diphosphate | cytosol | 2.7.7.27 | (WP_000253975.1 or BC60_RS05885) and unknown gene | -
ATPD-glucose 6-phosphotransferase | ATP + beta D-glucose -> ADP + beta-D-glucose 6-phosphate + H+ | cytosol | 2.7.1.1 | WP_000170346.1 or BC60_RS11090 | -
3-Phospho-D-erythronate hydro-lyase | 3-Phospho-D-erythronate <-> H2O + Phosphoenol-4-deoxy-3-tetrulosonate | cytosol | - | BC60_RS11660 or WP_001255621.1 | -
Phosphoenolpyruvate Carboxykinase (GTP) | GTP + Oxaloacetate -> CO2 + GDP + Phosphoenolpyruvate | cytosol | 4.1.1.32 | BC60_RS04700 | -
Phosphofructokinase | ATP + D-Tagatose 6-phosphate -> ADP + H+ + D-Tagatose 1,6-biphosphate | cytosol | 2.7.1.11 | (unknown gene and (WP_000091263.1 or BC60_RS12090)) or BC60_RS03115 or (BC60_RS21340 or WP_000053415.1) | -

Genes: BC60_RS08395, WP_000078748.1, WP_001310226.1, WP_000110348.1, BC60_RS09345, WP_000078217.1, BC60_RS02535, BC60_RS20100, WP_000775783.1, BC60_RS15700, BC60_RS04935, BC60_RS17185, BC60_RS01590, BC60_RS23335, BC60_RS16395, WP_000115947.1, WP_000048659.1, WP_001075665.1, WP_001301920.1, WP_000153502.1, BC60_RS12845, BC60_RS12780, BC60_RS09030, WP_000036723.1, BC60_RS11660, WP_001255621.1, BC60_RS29900, BC60_RS08300, BC60_RS12565, WP_000440775.1, BC60_RS03070, BC60_RS08250, BC60_RS01735, BC60_RS12885, BC60_RS12090, WP_000091263.1, WP_000053415.1, BC60_RS21340, BC60_RS19410, BC60_RS02700, WP_000789986.1, BC60_RS21345, WP_001167549.1, BC60_RS21330, BC60_RS14200, BC60_RS15955, BC60_RS16610, WP_000253975.1, BC60_RS05885, WP_000170346.1, BC60_RS11090, BC60_RS04850, BC60_RS00450, BC60_RS00445, BC60_RS23475, BC60_RS04700, BC60_RS14475, BC60_RS03115, WP_001301560.1, BC60_RS08295, BC60_RS01030, BC60_RS21350, BC60_RS04815, WP_000116565.1, BC60_RS21685, BC60_RS14570, WP_000069325.1, WP_000091169.1, BC60_RS14700, BC60_RS13820, BC60_RS03100